One subsystem of Clostridium acetobutylicum ATCC 824 (jmcamza/biotech-strains-gems), a genome-scale metabolic model of Clostridium acetobutylicum ATCC 824: 7 reactions and 5 genes.
The model file names no subsystems; reactions are grouped by the subsystem or pathway that their identifiers have in BiGG, VMH, KEGG or MetaCyc, so a group may be only a fragment of its pathway.

1. Allantoinase, EC 3.5.2.5
   Allantoin + H2O -> Allantoate + H+  (cytosol)
   Genes: NP_349924.1

2. Nitrate reductase (Ubiquinol-8)
   Ubiquinol-8 [cytosol] + Nitrate [periplasm] -> Ubiquinone-8 [cytosol] + H2O [periplasm] + Nitrite [periplasm]

3. Nitrite Reductase (Menaquinole-8, periplasm)
   3 Menaquinol 8 [cytosol] + 2 H+ [periplasm] + Nitrite [periplasm] -> 3 Menaquinone 8 [cytosol] + 2 H2O [periplasm] + Ammonium [periplasm]

4. Nitric oxide reductase (rubredoxin)
   2 H+ + 2 Nitric oxide + 2 Rubredoxin reduced -> H2O + Nitrous oxide + 2 Rubredoxin oxidized  (cytosol)
   Genes: (NP_349063.1 and NP_349382.1) or (NP_349063.1 and NP_350181.1)

5. Nitrous oxide reductase (nadh), EC 1.7.99.6
   H+ + Nitrous oxide + Nicotinamide adenine dinucleotide - reduced -> H2O + Nicotinamide adenine dinucleotide + Nitrogen  (cytosol)

6. Ferredoxin-Nitrite Reductase, EC 1.7.7.1
   8 H+ + Nitrite + 6 Reduced ferredoxin -> 2 H2O + Ammonium + 6 Oxidized ferredoxin  (cytosol)
   Genes: NP_346739.1

7. Ureidoglycolate hydrolase, EC 3.5.3.19
   2 H+ + H2O + (-)-Ureidoglycolate -> CO2 + Glyoxylate + 2 Ammonium  (cytosol)

Subsystem: Nitrogen metabolism